# 2-Oxocarboxylic acid metabolism - Sander vitreus (walleye)
KEGG pathway svit01210
Organism: Sander vitreus (walleye) (Eukaryotes > Animals > Fishes > other Teleostei)
Derived from the reference map by orthology, which does not show that the pathway is active here.
Only part of this genome's gene assignments is listed here.
Class: Pathway map

## Citrate cycle, first carbon oxidation, oxaloacetate => 2-oxoglutarate (module M00010, complete in this genome)
Step 1: Oxaloacetate + Acetyl-CoA => Citrate. Reaction R00351.
Step 2: Citrate => Isocitrate. Citrate <=> cis-Aconitate + H2O (R01325, EC 4.2.1.3). Catalysed by aconitate hydratase: 144529680, aco1 (144534104), aco2 (144536240). Then: Isocitrate <=> cis-Aconitate + H2O (R01900, EC 4.2.1.3). Catalysed by aconitate hydratase: 144529680, aco1, aco2. Alternatively: Citrate <=> Isocitrate (R01324, EC 4.2.1.3). Catalysed by aconitate hydratase: 144529680, aco1, aco2.
Step 3: Isocitrate => 2-Oxoglutarate. Isocitrate + NADP+ <=> Oxalosuccinate + NADPH + H+ (R01899, EC 1.1.1.42). Catalysed by isocitrate dehydrogenase: 144519220, idh2 (144522118), idh1 (144525643). Then: Oxalosuccinate <=> 2-Oxoglutarate + CO2 (R00268, EC 1.1.1.42). Catalysed by isocitrate dehydrogenase: 144519220, idh2, idh1. Alternatively: Isocitrate + NADP+ <=> 2-Oxoglutarate + CO2 + NADPH + H+ (R00267, EC 1.1.1.42). Catalysed by isocitrate dehydrogenase: 144519220, idh2, idh1. Alternatively: Isocitrate + NAD+ <=> 2-Oxoglutarate + CO2 + NADH + H+ (R00709, EC 1.1.1.41). Catalysed by isocitrate dehydrogenase (NAD+): 144513979, idh3b (144516573), idh3g (144520867), 144521346, idh3a (144522152).

## Further reactions
* N-Acetylornithine => L-Ornithine. N-Acetylornithine + H2O <=> Acetate + L-Ornithine (R00669, EC 3.5.1.14). Catalysed by aminoacylase: 144516913.
* Links 2-Oxoglutarate + L-Phenylalanine and L-Glutamate + Phenylpyruvate. L-Phenylalanine + 2-Oxoglutarate <=> Phenylpyruvate + L-Glutamate (R00694, EC 2.6.1.1). Catalysed by aspartate aminotransferase, mitochondrial: 144517588.
* Links 2-Oxoglutarate + L-Tyrosine and L-Glutamate + 3-(4-Hydroxyphenyl)pyruvate. L-Tyrosine + 2-Oxoglutarate <=> 3-(4-Hydroxyphenyl)pyruvate + L-Glutamate (R00734, EC 2.6.1.1). Catalysed by aspartate aminotransferase, mitochondrial: 144517588.
* 2-Oxoglutarate => Succinyl-CoA. 2-Oxoglutarate + CoA + NAD+ <=> Succinyl-CoA + CO2 + NADH + H+ (R08549, EC 1.2.1.105). Catalysed by 2-oxoglutarate dehydrogenase E1 component: ogdha (144518062), ogdhb (144531738), ogdhl (144532782); dihydrolipoyl dehydrogenase: dld (144521787); 2-oxoglutarate dehydrogenase E2 component (dihydrolipoamide succinyltransferase): 144533514, dlst (144534940).
* 2-Oxoadipate => Glutaryl-CoA. 2-Oxoadipate + CoA + NAD+ <=> Glutaryl-CoA + CO2 + NADH + H+ (R01933, EC 1.2.1.-). Catalysed by dihydrolipoyl dehydrogenase: dld; 2-oxoglutarate dehydrogenase E2 component (dihydrolipoamide succinyltransferase): 144533514, dlst; 2-oxoadipate dehydrogenase E1 component: dhtkd1 (144522324).
* 2-Oxoadipate <=> L-2-Aminoadipate. L-2-Aminoadipate + 2-Oxoglutarate <=> 2-Oxoadipate + L-Glutamate (R01939, EC 2.6.1.39). Catalysed by kynurenine/2-aminoadipate aminotransferase: aadat (144534485).
* Pyruvate => Acetyl-CoA. Pyruvate + CoA + NAD+ <=> Acetyl-CoA + CO2 + NADH + H+ (R00209, EC 1.2.1.104). Catalysed by pyruvate dehydrogenase E1 component subunit beta: pdhb (144517239); dihydrolipoyl dehydrogenase: dld; pyruvate dehydrogenase E2 component (dihydrolipoyllysine-residue acetyltransferase): dlat (144527699).
* 3-Methyl-2-oxobutanoic acid => 2-Methylpropanoyl-CoA. 3-Methyl-2-oxobutanoic acid + CoA + NAD+ <=> 2-Methylpropanoyl-CoA + CO2 + NADH + H+ (R01210, EC 1.2.1.25). Catalysed by 2-oxoisovalerate dehydrogenase E1 component subunit alpha: bckdha (144515225); dihydrolipoyl dehydrogenase: dld; 2-oxoisovalerate dehydrogenase E2 component (dihydrolipoyl transacylase): dbt (144515692).
* 2-Oxobutanoate <=> (S)-2-Aminobutanoate. L-Alanine + 2-Oxobutanoate <=> Pyruvate + (S)-2-Aminobutanoate (R10992, EC 2.6.1.44). Catalysed by alanine-glyoxylate transaminase / (R)-3-amino-2-methylpropionate-pyruvate transaminase: 144531817.
* (S)-3-Methyl-2-oxopentanoic acid => (S)-2-Methylbutanoyl-CoA. (S)-3-Methyl-2-oxopentanoic acid + CoA + NAD+ <=> (S)-2-Methylbutanoyl-CoA + CO2 + NADH + H+ (R03171, EC 1.2.1.25). Catalysed by 2-oxoisovalerate dehydrogenase E1 component subunit alpha: bckdha; dihydrolipoyl dehydrogenase: dld; 2-oxoisovalerate dehydrogenase E2 component (dihydrolipoyl transacylase): dbt.
* Oxaloacetate <=> L-Aspartate. L-Aspartate + 2-Oxoglutarate <=> Oxaloacetate + L-Glutamate (R00355, EC 2.6.1.1). Catalysed by aspartate aminotransferase, mitochondrial: 144517588.
* 4-Methyl-2-oxopentanoate => 3-Methylbutanoyl-CoA. 4-Methyl-2-oxopentanoate + CoA + NAD+ <=> 3-Methylbutanoyl-CoA + CO2 + NADH + H+ (R01651, EC 1.2.1.25). Catalysed by 2-oxoisovalerate dehydrogenase E1 component subunit alpha: bckdha; dihydrolipoyl dehydrogenase: dld; 2-oxoisovalerate dehydrogenase E2 component (dihydrolipoyl transacylase): dbt.
* L-Alanine <=> Pyruvate. L-Alanine + Glyoxylate <=> Pyruvate + Glycine (R00369, EC 2.6.1.44). Catalysed by alanine-glyoxylate transaminase / (R)-3-amino-2-methylpropionate-pyruvate transaminase: 144531817; alanine-glyoxylate transaminase / serine-glyoxylate transaminase / serine-pyruvate transaminase: agxta (144522942), agxtb (144526605).

## Modules complete in this genome
* Citrate cycle, first carbon oxidation, oxaloacetate => 2-oxoglutarate (M00010)
* Citrate cycle, second carbon oxidation, 2-oxoglutarate => oxaloacetate (M00011)
